Glycerophospholipid metabolism in Escherichia coli 88 1467 (part 1 of 2)
Subsystem of AGORA2 Escherichia coli 88 1467, a genome-scale metabolic model of Escherichia coli 88 1467, version 2.01. It holds 205 reactions and 77 genes.

1. 2-Acyl-1-(1-alkenyl)-sn-glycero-3-phosphate hydrolase (AAGPH)
   2-Acyl-1-(1-Alkenyl)-Sn-Glycero-3-Phosphate + H2O <-> 1-Alkenyl-2-acylglycerol + 2 H+ + phosphate  (cytosol)
   Genes: WP_001302045.1

2. CDPcholine:1-alkenyl-2-acylglycerol cholinephosphotransferase (AAGCPT)
   1-Alkenyl-2-acylglycerol + CDPcholine <-> Choline plasmalogen + CMP + H+  (cytosol)
   Genes: WP_001295633.1

3. Acetyl-CoA:1-alkyl-sn-glycero-3-phosphate 2-O-acetyltransferase (AGPAT)
   1-alkyl-sn-glycerol 3-phosphate(1-) + Acetyl-CoA + H+ <-> 2-Acetyl-1-alkyl-sn-glycero-3-phosphate + CoA  (cytosol)
   Genes: BD99_RS13645 or WP_000989419.1

4. 14-methyl-hexa-decanoyl-ACP[acyl-carrier-protein] transferase (AIHPDCOATA), EC 2.3.1.180
   14-methyl-hexa-decanoyl-ACP + CoA <-> acyl carrier protein + fa12coa,Anteiso-C17:0 CoA Anteisoheptadecanoyl-CoA  (cytosol)
   Genes: BD99_RS17445 or BD99_RS29855 or BD99_RS18145

5. 2-methylbutanoyl-CoA[acyl-carrier-protein] transferase (2MBCOATA), EC 2.3.1.180
   2-methylbutanoyl-CoA(4-) + acyl carrier protein <-> 2-methylbutanoyl-ACP,2-methylbutyryl-ACP + CoA  (cytosol)
   Genes: BD99_RS17445 or BD99_RS29855 or BD99_RS18145

6. 12-methyl-tetra-decanoyl-ACP[acyl-carrier-protein] transferase (AIPDCOATA), EC 2.3.1.180
   12-methyl-tetra-decanoyl-ACP + CoA <-> acyl carrier protein + fa4coa,Anteiso-C15:0 CoA Anteisopentadecanoyl-CoA  (cytosol)
   Genes: BD99_RS17445 or BD99_RS29855 or BD99_RS18145

7. 2-methylpropionyl-CoA[acyl-carrier-protein] transferase (IBCOATA), EC 2.3.1.180
   acyl carrier protein + isobutyryl-CoA(4-) <-> 2-methylpropionyl-ACP,isobutyryl-ACP + CoA  (cytosol)
   Genes: BD99_RS18145 or BD99_RS17445 or BD99_RS29855

8. 14-methyl-pentadecanoyl-ACP[acyl-carrier-protein] transferase (IHDCOATA), EC 2.3.1.180
   14-methyl-pentadecanoyl-ACP + CoA <-> acyl carrier protein + fa6coa,Iso-C16:0 CoA Isohexadecanoyl-CoA  (cytosol)
   Genes: BD99_RS18145 or BD99_RS17445 or BD99_RS29855

9. 15-methyl-hexa-decanoyl-ACP[acyl-carrier-protein] transferase (IHPDCOATA), EC 2.3.1.180
   15-methyl-hexa-decanoyl-ACP + CoA <-> acyl carrier protein + fa11coa, Iso-C17:0 CoA Isoheptadecanoyl-CoA  (cytosol)
   Genes: BD99_RS29855 or BD99_RS17445 or BD99_RS18145

10. 13-methyl-tetra-decanoyl-ACP[acyl-carrier-protein] transferase (IPDCOATA), EC 2.3.1.180
   13-methyl-tetra-decanoyl-ACP + CoA <-> acyl carrier protein + fa3coa,Iso-C15:0 CoA Isopentadecanoyl-CoA  (cytosol)
   Genes: BD99_RS29855 or BD99_RS17445 or BD99_RS18145

11. 12-methyl-tridecanoyl-ACP[acyl-carrier-protein] transferase (ITDCOATA), EC 2.3.1.180
   12-methyl-tridecanoyl-ACP + CoA <-> acyl carrier protein + fa1coa,Iso-C14:0 CoA Isotetradecanoyl-CoA  (cytosol)
   Genes: BD99_RS17445 or BD99_RS29855 or BD99_RS18145

12. 3-methylbutanoyl-CoA[acyl-carrier-protein] transferase (IVCOATA), EC 2.3.1.180
   acyl carrier protein + Isovaleryl-CoA <-> 3-methylbutanoyl-ACP,isovaleryl-ACP + CoA  (cytosol)
   Genes: BD99_RS18145 or BD99_RS29855 or BD99_RS17445

13. hexadecanoyl-ACP[acyl-carrier-protein] transferase (PMTCOATA), EC 2.3.1.180
   CoA + Palmitoyl-ACP (n-C16:0ACP) <-> acyl carrier protein + Palmitoyl-CoA (n-C16:0CoA)  (cytosol)
   Genes: BD99_RS18145 or BD99_RS17445 or BD99_RS29855

14. stearyl-ACP[acyl-carrier-protein] transferase (STCOATA), EC 2.3.1.180
   CoA + Octadecanoyl-ACP (n-C18:0ACP) <-> acyl carrier protein + Stearoyl-CoA (n-C18:0CoA)  (cytosol)
   Genes: BD99_RS29855 or BD99_RS17445 or BD99_RS18145

15. tetradecanoyl-ACP[acyl-carrier-protein] transferase (TDCOATA), EC 2.3.1.180
   CoA + Myristoyl-ACP (n-C14:0ACP) <-> acyl carrier protein + Tetradecanoyl-CoA (n-C14:0CoA)  (cytosol)
   Genes: BD99_RS18145 or BD99_RS17445 or BD99_RS29855

16. myristoyl-1-acylglycerol-3-phosphate O-acyltransferase (ACOAAGPAT140), EC 2.3.1.51
   1-tetradecanoyl-sn-glycerol 3-phosphate + Tetradecanoyl-CoA (n-C14:0CoA) -> CoA + 1,2-ditetradecanoyl-sn-glycerol 3-phosphate  (cytosol)
   Genes: WP_001412666.1 or BD99_RS06825 or WP_000965712.1

17. CDP-diacylglycerol synthetase (n-C14:0) (DASYN140), EC 2.7.7.41
   CTP + H+ + 1,2-ditetradecanoyl-sn-glycerol 3-phosphate -> CDP-1,2-ditetradecanoylglycerol + Diphosphate  (cytosol)
   Genes: WP_000890958.1 or BD99_RS15505 or BD99_RS23155 or WP_000922446.1

18. CDP-Diacylglycerol pyrophostatase (n-C14:0) (CDAPPA140), EC 3.6.1.26
   CDP-1,2-ditetradecanoylglycerol + H2O -> CMP + 2 H+ + 1,2-ditetradecanoyl-sn-glycerol 3-phosphate  (cytosol)
   Genes: WP_000708998.1 or BD99_RS02295

19. Phosphatidylglycerol synthase (n-C14:0) (PGSA140), EC 2.7.8.5
   CDP-1,2-ditetradecanoylglycerol + Glycerol 3-phosphate -> CMP + H+ + Phosphatidylglycerophosphate (ditetradecanoyl, n-C14:0)  (cytosol)
   Genes: WP_001160187.1 or BD99_RS15510 or BD99_RS12695

20. phosphatidylglycerol phosphate phosphatase (n-C14:0) (PGPP140), EC 3.1.3.27
   H2O + Phosphatidylglycerophosphate (ditetradecanoyl, n-C14:0) -> Phosphatidylglycerol (ditetradecanoyl, n-C14:0) + phosphate  (cytosol)
   Genes: (WP_000154043.1 or BD99_RS21695) or (BD99_RS15950 or WP_001256538.1)

21. myristoyl-cardiolipin synthase (CLPNS140), EC 2.7.8.-
   2 Phosphatidylglycerol (ditetradecanoyl, n-C14:0) <-> cardiolipin (tetratetradecanoyl, n-C14:0) + Glycerol  (cytosol)
   Genes: BD99_RS19710 or BD99_RS16415

22. palmitoyl-cardiolipin synthase (CLPNS160), EC 2.7.8.-
   2 Phosphatidylglycerol (dihexadecanoyl, n-C16:0) <-> cardiolipin (tetrahexadecanoyl, n-C16:0) + Glycerol  (cytosol)
   Genes: BD99_RS19710 or BD99_RS16415

23. stearoyl-cardiolipin synthase (CLPNS180), EC 2.7.8.-
   2 Phosphatidylglycerol (dioctadecanoyl, n-C18:0) <-> cardiolipin (tetraoctadecanoyl, n-C18:0) + Glycerol  (cytosol)
   Genes: BD99_RS16415 or BD99_RS19710

24. anteisopentadecanoyl-cardiolipin synthase (CLPNSAI15), EC 2.7.8.-
   2 Phosphatidylglycerol (12-methyl-tetradecanoyl, anteiso-C15) <-> cardiolipin (12-methyl-tetradecanoyl, anteiso-C15) + Glycerol  (cytosol)
   Genes: BD99_RS19710 or BD99_RS16415

25. anteisoheptadecanoyl-cardiolipin synthase (CLPNSAI17), EC 2.7.8.-
   2 Phosphatidylglycerol (14-methyl-hexadecanoyl, anteiso-C17) <-> cardiolipin (14-methyl-hexadecanoyl, anteiso-C17) + Glycerol  (cytosol)
   Genes: BD99_RS19710 or BD99_RS16415

26. isotetradecanoyl-cardiolipin synthase (CLPNSI14), EC 2.7.8.-
   2 Phosphatidylglycerol (12-methyltridecanoyl, iso-C14) <-> cardiolipin (12-methyl-tridecanoyl, iso-C14) + Glycerol  (cytosol)
   Genes: BD99_RS19710 or BD99_RS16415

27. isopentadecanoyl-cardiolipin synthase (CLPNSI15), EC 2.7.8.-
   2 Phosphatidylglycerol (13-methyltetradecanoyl, iso-C15) <-> cardiolipin (13-methyl-tetradecanoyl, iso-C15) + Glycerol  (cytosol)
   Genes: BD99_RS16415 or BD99_RS19710

28. isohexadecanoyl-cardiolipin synthase (CLPNSI16), EC 2.7.8.-
   2 Phosphatidylglycerol (14-methylpentadecanoyl, iso-C16) <-> cardiolipin (14-methyl-pentadecanoyl, iso-C16) + Glycerol  (cytosol)
   Genes: BD99_RS19710 or BD99_RS16415

29. isoheptadecanoyl-cardiolipin synthase (CLPNSI17), EC 2.7.8.-
   2 Phosphatidylglycerol (15-methyl-hexadecanoyl, iso-C17) <-> cardiolipin (15-methyl-hexadecanoyl, iso-C17) + Glycerol  (cytosol)
   Genes: BD99_RS19710 or BD99_RS16415

30. Glycerol dehydrogenase (GLYCDx), EC 1.1.1.6
   Glycerol + NAD+ -> glycerone + H+ + NADH  (cytosol)
   Genes: (WP_000374012.1 or BD99_RS20840 or BD99_RS02135) or (WP_000374012.1 or BD99_RS20840 or BD99_RS02135)

31. Glycerol Kinase (GLYK), EC 2.7.1.30
   ATP + Glycerol -> ADP + Glycerol 3-phosphate + H+  (cytosol)
   Genes: WP_000136788.1 or BD99_RS02255

32. glycerol-3-phosphate acyltransferase (C12:0) (G3PAT120), EC 2.3.1.15
   Dodecanoyl-ACP (n-C12:0ACP) + Glycerol 3-phosphate -> 1-acyl-sn-glycerol 3-phosphate(2-) + acyl carrier protein  (cytosol)
   Genes: (WP_001272796.1 or BD99_RS01660) or (BD99_RS06640 and BD99_RS17455)

33. 1-tetradecanoyl-sn-glycerol 3-phosphate O-acyltransferase (n-C12:0) (AGPAT120), EC 2.3.1.51
   1-acyl-sn-glycerol 3-phosphate(2-) + Dodecanoyl-ACP (n-C12:0ACP) -> acyl carrier protein + 1,2-didodecanoyl-sn-glycerol 3-phosphate  (cytosol)
   Genes: WP_001412666.1 or BD99_RS06825 or WP_000965712.1

34. CDP-diacylglycerol synthetase (n-C12:0) (DASYN120), EC 2.7.7.41
   CTP + H+ + 1,2-didodecanoyl-sn-glycerol 3-phosphate -> CDP-1,2-didodecanoylglycerol + Diphosphate  (cytosol)
   Genes: WP_000922446.1 or WP_000890958.1 or BD99_RS23155 or BD99_RS15505

35. CDP-Diacylglycerol pyrophostatase (n-C12:0) (CDAPPA120), EC 3.6.1.26
   CDP-1,2-didodecanoylglycerol + H2O -> CMP + 2 H+ + 1,2-didodecanoyl-sn-glycerol 3-phosphate  (cytosol)
   Genes: BD99_RS02295 or WP_000708998.1

36. Phosphatidylglycerol synthase (n-C12:0) (PGSA120), EC 2.7.8.5
   CDP-1,2-didodecanoylglycerol + Glycerol 3-phosphate -> CMP + H+ + Phosphatidylglycerophosphate (didodecanoyl, n-C12:0)  (cytosol)
   Genes: BD99_RS15510 or WP_001160187.1 or BD99_RS12695

37. phosphatidylglycerol phosphate phosphatase (n-C14:0) (PGPP120), EC 3.1.3.27
   H2O + Phosphatidylglycerophosphate (didodecanoyl, n-C12:0) -> Phosphatidylglycerol (didodecanoyl, n-C12:0) + phosphate  (cytosol)
   Genes: (BD99_RS21695 or WP_000154043.1) or (WP_001256538.1 or BD99_RS15950)

38. Phosphatidylserine syntase (n-C12:0) (PSSA120), EC 2.7.8.8
   CDP-1,2-didodecanoylglycerol + L-serine -> CMP + H+ + phosphatidylserine (didodecanoyl, n-C12:0)  (cytosol)
   Genes: BD99_RS08800

39. Phosphatidylserine decarboxylase (n-C12:0) (PSD120), EC 4.1.1.65
   H+ + phosphatidylserine (didodecanoyl, n-C12:0) -> CO2 + phosphatidylethanolamine (didodecanoyl, n-C12:0)  (cytosol)
   Genes: BD99_RS01000

40. Lysophospholipase L1 (2-acylglycerophosphotidate, n-C12:0) (LPLIPAL1A120), EC 3.1.1.5
   1-acyl-sn-glycerol 3-phosphate(2-) + H2O -> laurate + Glycerol 3-phosphate + H+  (cytosol)
   Genes: BD99_RS02730 or WP_000487652.1

41. glycerol-3-phosphate acyltransferase (C14:0) (G3PAT140), EC 2.3.1.15
   Glycerol 3-phosphate + Myristoyl-ACP (n-C14:0ACP) -> 1-tetradecanoyl-sn-glycerol 3-phosphate + acyl carrier protein  (cytosol)
   Genes: (BD99_RS01660 or WP_001272796.1) or (BD99_RS06640 and BD99_RS17455)

42. 1-tetradecanoyl-sn-glycerol 3-phosphate O-acyltransferase (n-C14:0) (AGPAT140), EC 2.3.1.51
   1-tetradecanoyl-sn-glycerol 3-phosphate + Myristoyl-ACP (n-C14:0ACP) -> acyl carrier protein + 1,2-ditetradecanoyl-sn-glycerol 3-phosphate  (cytosol)
   Genes: BD99_RS06825 or WP_001412666.1 or WP_000965712.1

43. Lysophospholipase L1 (2-acylglycerophosphotidate, n-C14:0) (LPLIPAL1A140), EC 3.1.1.5
   1-tetradecanoyl-sn-glycerol 3-phosphate + H2O -> Glycerol 3-phosphate + H+ + tetradecanoate (n-C14:0)  (cytosol)
   Genes: WP_000487652.1 or BD99_RS02730

44. glycerol-3-phosphate acyltransferase (C14:1) (G3PAT141), EC 2.3.1.15
   Glycerol 3-phosphate + cis-tetradec-7-enoyl-[acyl-carrier protein] (n-C14:1) -> 1-tetradec-7-enoyl-sn-glycerol 3-phosphate + acyl carrier protein  (cytosol)
   Genes: (BD99_RS01660 or WP_001272796.1) or (BD99_RS06640 and BD99_RS17455)

45. 1-tetradec-7-enoyl-sn-glycerol 3-phosphate O-acyltransferase (n-C14:1) (AGPAT141), EC 2.3.1.51
   1-tetradec-7-enoyl-sn-glycerol 3-phosphate + cis-tetradec-7-enoyl-[acyl-carrier protein] (n-C14:1) -> acyl carrier protein + 1,2-ditetradec-7-enoyl-sn-glycerol 3-phosphate  (cytosol)
   Genes: WP_000965712.1 or WP_001412666.1 or BD99_RS06825

46. CDP-diacylglycerol synthetase (n-C14:1) (DASYN141), EC 2.7.7.41
   CTP + H+ + 1,2-ditetradec-7-enoyl-sn-glycerol 3-phosphate -> CDP-1,2-ditetradec-7-enoylglycerol + Diphosphate  (cytosol)
   Genes: WP_000922446.1 or WP_000890958.1 or BD99_RS15505 or BD99_RS23155

47. CDP-Diacylglycerol pyrophostatase (n-C14:1) (CDAPPA141), EC 3.6.1.26
   CDP-1,2-ditetradec-7-enoylglycerol + H2O -> CMP + 2 H+ + 1,2-ditetradec-7-enoyl-sn-glycerol 3-phosphate  (cytosol)
   Genes: BD99_RS02295 or WP_000708998.1

48. Phosphatidylglycerol synthase (n-C14:1) (PGSA141), EC 2.7.8.5
   CDP-1,2-ditetradec-7-enoylglycerol + Glycerol 3-phosphate -> CMP + H+ + Phosphatidylglycerophosphate (ditetradec-7-enoyl, n-C14:1)  (cytosol)
   Genes: BD99_RS12695 or BD99_RS15510 or WP_001160187.1

49. phosphatidylglycerol phosphate phosphatase (n-C14:1) (PGPP141), EC 3.1.3.27
   H2O + Phosphatidylglycerophosphate (ditetradec-7-enoyl, n-C14:1) -> Phosphatidylglycerol (ditetradec-7-enoyl, n-C14:1) + phosphate  (cytosol)
   Genes: (WP_000154043.1 or BD99_RS21695) or (BD99_RS15950 or WP_001256538.1)

50. Phosphatidylserine syntase (n-C14:1) (PSSA141), EC 2.7.8.8
   CDP-1,2-ditetradec-7-enoylglycerol + L-serine -> CMP + H+ + phosphatidylserine (ditetradec-7-enoyl, n-C14:1)  (cytosol)
   Genes: BD99_RS08800

51. Phosphatidylserine decarboxylase (n-C14:1) (PSD141), EC 4.1.1.65
   H+ + phosphatidylserine (ditetradec-7-enoyl, n-C14:1) -> CO2 + phosphatidylethanolamine (ditetradec-7-enoyl, n-C14:1)  (cytosol)
   Genes: BD99_RS01000

52. Lysophospholipase L1 (2-acylglycerophosphotidate, n-C14:1) (LPLIPAL1A141), EC 3.1.1.5
   1-tetradec-7-enoyl-sn-glycerol 3-phosphate + H2O -> Glycerol 3-phosphate + H+ + tetradecenoate (n-C14:1)  (cytosol)
   Genes: BD99_RS02730 or WP_000487652.1

53. glycerol-3-phosphate acyltransferase (C16:0) (G3PAT160), EC 2.3.1.15
   Glycerol 3-phosphate + Palmitoyl-ACP (n-C16:0ACP) -> 1-hexadecanoyl-sn-glycerol 3-phosphate + acyl carrier protein  (cytosol)
   Genes: (WP_001272796.1 or BD99_RS01660) or (BD99_RS06640 and BD99_RS17455)

54. palmitoyl-1-acylglycerol-3-phosphate O-acyltransferase (ACOAAGPAT160), EC 2.3.1.51
   1-hexadecanoyl-sn-glycerol 3-phosphate + Palmitoyl-CoA (n-C16:0CoA) -> CoA + 1,2-dihexadecanoyl-sn-glycerol 3-phosphate  (cytosol)
   Genes: WP_000965712.1 or BD99_RS06825 or WP_001412666.1

55. CDP-diacylglycerol synthetase (n-C16:0) (DASYN160), EC 2.7.7.41
   CTP + H+ + 1,2-dihexadecanoyl-sn-glycerol 3-phosphate -> CDP-1,2-dihexadecanoylglycerol + Diphosphate  (cytosol)
   Genes: WP_000890958.1 or BD99_RS23155 or BD99_RS15505 or WP_000922446.1

56. CDP-Diacylglycerol pyrophostatase (n-C16:0) (CDAPPA160), EC 3.6.1.26
   CDP-1,2-dihexadecanoylglycerol + H2O -> CMP + 2 H+ + 1,2-dihexadecanoyl-sn-glycerol 3-phosphate  (cytosol)
   Genes: BD99_RS02295 or WP_000708998.1

57. Phosphatidylglycerol synthase (n-C16:0) (PGSA160), EC 2.7.8.5
   CDP-1,2-dihexadecanoylglycerol + Glycerol 3-phosphate -> CMP + H+ + Phosphatidylglycerophosphate (dihexadecanoyl, n-C16:0)  (cytosol)
   Genes: BD99_RS15510 or WP_001160187.1 or BD99_RS12695

58. phosphatidylglycerol phosphate phosphatase (n-C16:0) (PGPP160), EC 3.1.3.27
   H2O + Phosphatidylglycerophosphate (dihexadecanoyl, n-C16:0) -> Phosphatidylglycerol (dihexadecanoyl, n-C16:0) + phosphate  (cytosol)
   Genes: (BD99_RS21695 or WP_000154043.1) or (BD99_RS15950 or WP_001256538.1)

59. Phosphatidylserine syntase (n-C16:0) (PSSA160), EC 2.7.8.8
   CDP-1,2-dihexadecanoylglycerol + L-serine -> CMP + H+ + phosphatidylserine (dihexadecanoyl, n-C16:0)  (cytosol)
   Genes: BD99_RS08800

60. Phosphatidylserine decarboxylase (n-C16:0) (PSD160), EC 4.1.1.65
   H+ + phosphatidylserine (dihexadecanoyl, n-C16:0) -> CO2 + phosphatidylethanolamine (dihexadecanoyl, n-C16:0)  (cytosol)
   Genes: BD99_RS01000

61. 1-hexadecanoyl-sn-glycerol 3-phosphate O-acyltransferase (n-C16:0) (AGPAT160), EC 2.3.1.51
   1-hexadecanoyl-sn-glycerol 3-phosphate + Palmitoyl-ACP (n-C16:0ACP) -> acyl carrier protein + 1,2-dihexadecanoyl-sn-glycerol 3-phosphate  (cytosol)
   Genes: WP_000965712.1 or BD99_RS06825 or WP_001412666.1

62. Lysophospholipase L1 (2-acylglycerophosphotidate, n-C16:0) (LPLIPAL1A160), EC 3.1.1.5
   1-hexadecanoyl-sn-glycerol 3-phosphate + H2O -> Glycerol 3-phosphate + H+ + Hexadecanoate (n-C16:0)  (cytosol)
   Genes: BD99_RS02730 or WP_000487652.1

63. glycerol-3-phosphate acyltransferase (C16:1) (G3PAT161), EC 2.3.1.15
   Glycerol 3-phosphate + cis-hexadec-9-enoyl-[acyl-carrier protein] (n-C16:1) -> 1-hexadec-9-enoyl-sn-glycerol 3-phosphate + acyl carrier protein  (cytosol)
   Genes: (WP_001272796.1 or BD99_RS01660) or (BD99_RS06640 and BD99_RS17455)

64. 1-hexadec-7-enoyl-sn-glycerol 3-phosphate O-acyltransferase (n-C16:1) (AGPAT161), EC 2.3.1.51
   1-hexadec-9-enoyl-sn-glycerol 3-phosphate + cis-hexadec-9-enoyl-[acyl-carrier protein] (n-C16:1) -> acyl carrier protein + 1,2-dihexadec-9-enoyl-sn-glycerol 3-phosphate  (cytosol)
   Genes: WP_001412666.1 or BD99_RS06825 or WP_000965712.1

65. CDP-diacylglycerol synthetase (n-C16:1) (DASYN161), EC 2.7.7.41
   CTP + H+ + 1,2-dihexadec-9-enoyl-sn-glycerol 3-phosphate -> CDP-1,2-dihexadec-9-enoylglycerol + Diphosphate  (cytosol)
   Genes: WP_000922446.1 or BD99_RS15505 or BD99_RS23155 or WP_000890958.1

66. CDP-Diacylglycerol pyrophostatase (n-C16:1) (CDAPPA161), EC 3.6.1.26
   CDP-1,2-dihexadec-9-enoylglycerol + H2O -> CMP + 2 H+ + 1,2-dihexadec-9-enoyl-sn-glycerol 3-phosphate  (cytosol)
   Genes: WP_000708998.1 or BD99_RS02295

67. Phosphatidylglycerol synthase (n-C16:1) (PGSA161), EC 2.7.8.5
   CDP-1,2-dihexadec-9-enoylglycerol + Glycerol 3-phosphate -> CMP + H+ + Phosphatidylglycerophosphate (dihexadec-9-enoyl, n-C16:1)  (cytosol)
   Genes: WP_001160187.1 or BD99_RS15510 or BD99_RS12695

68. phosphatidylglycerol phosphate phosphatase (n-C16:1) (PGPP161), EC 3.1.3.27
   H2O + Phosphatidylglycerophosphate (dihexadec-9-enoyl, n-C16:1) -> Phosphatidylglycerol (dihexadec-9-enoyl, n-C16:1) + phosphate  (cytosol)
   Genes: (WP_000154043.1 or BD99_RS21695) or (BD99_RS15950 or WP_001256538.1)

69. Phosphatidylserine syntase (n-C16:1) (PSSA161), EC 2.7.8.8
   CDP-1,2-dihexadec-9-enoylglycerol + L-serine -> CMP + H+ + phosphatidylserine (dihexadec-9-enoyl, n-C16:1)  (cytosol)
   Genes: BD99_RS08800

70. Phosphatidylserine decarboxylase (n-C16:1) (PSD161), EC 4.1.1.65
   H+ + phosphatidylserine (dihexadec-9-enoyl, n-C16:1) -> CO2 + phosphatidylethanolamine (dihexadec-9enoyl, n-C16:1)  (cytosol)
   Genes: BD99_RS01000

71. Lysophospholipase L1 (2-acylglycerophosphotidate, n-C16:1) (LPLIPAL1A161), EC 3.1.1.5
   1-hexadec-9-enoyl-sn-glycerol 3-phosphate + H2O -> Glycerol 3-phosphate + H+ + Hexadecenoate (n-C16:1)  (cytosol)
   Genes: BD99_RS02730 or WP_000487652.1

72. glycerol-3-phosphate acyltransferase (C18:0) (G3PAT180), EC 2.3.1.15
   Glycerol 3-phosphate + Octadecanoyl-ACP (n-C18:0ACP) -> 1-octadecanoyl-sn-glycerol 3-phosphate + acyl carrier protein  (cytosol)
   Genes: (BD99_RS01660 or WP_001272796.1) or (BD99_RS06640 and BD99_RS17455)

73. stearoyl-1-acylglycerol-3-phosphate O-acyltransferase (ACOAAGPAT180), EC 2.3.1.51
   1-octadecanoyl-sn-glycerol 3-phosphate + Stearoyl-CoA (n-C18:0CoA) -> CoA + 1,2-dioctadecanoyl-sn-glycerol 3-phosphate  (cytosol)
   Genes: WP_001412666.1 or BD99_RS06825 or WP_000965712.1

74. CDP-diacylglycerol synthetase (n-C18:0) (DASYN180), EC 2.7.7.41
   CTP + H+ + 1,2-dioctadecanoyl-sn-glycerol 3-phosphate -> CDP-1,2-dioctadecanoylglycerol + Diphosphate  (cytosol)
   Genes: WP_000890958.1 or BD99_RS23155 or BD99_RS15505 or WP_000922446.1

75. CDP-Diacylglycerol pyrophostatase (n-C18:0) (CDAPPA180), EC 3.6.1.26
   CDP-1,2-dioctadecanoylglycerol + H2O -> CMP + 2 H+ + 1,2-dioctadecanoyl-sn-glycerol 3-phosphate  (cytosol)
   Genes: BD99_RS02295 or WP_000708998.1

76. Phosphatidylglycerol synthase (n-C18:0) (PGSA180), EC 2.7.8.5
   CDP-1,2-dioctadecanoylglycerol + Glycerol 3-phosphate -> CMP + H+ + Phosphatidylglycerophosphate (dioctadecanoyl, n-C18:0)  (cytosol)
   Genes: BD99_RS12695 or WP_001160187.1 or BD99_RS15510

77. phosphatidylglycerol phosphate phosphatase (n-C18:0) (PGPP180), EC 3.1.3.27
   H2O + Phosphatidylglycerophosphate (dioctadecanoyl, n-C18:0) -> Phosphatidylglycerol (dioctadecanoyl, n-C18:0) + phosphate  (cytosol)
   Genes: (WP_000154043.1 or BD99_RS21695) or (BD99_RS15950 or WP_001256538.1)

78. Phosphatidylserine syntase (n-C18:0) (PSSA180), EC 2.7.8.8
   CDP-1,2-dioctadecanoylglycerol + L-serine -> CMP + H+ + phosphatidylserine (dioctadecanoyl, n-C18:0)  (cytosol)
   Genes: BD99_RS08800

79. Phosphatidylserine decarboxylase (n-C18:0) (PSD180), EC 4.1.1.65
   H+ + phosphatidylserine (dioctadecanoyl, n-C18:0) -> CO2 + phosphatidylethanolamine (dioctadecanoyl, n-C18:0)  (cytosol)
   Genes: BD99_RS01000

80. 1-octadecanoyl-sn-glycerol 3-phosphate O-acyltransferase (n-C18:0) (AGPAT180), EC 2.3.1.51
   1-octadecanoyl-sn-glycerol 3-phosphate + Octadecanoyl-ACP (n-C18:0ACP) -> acyl carrier protein + 1,2-dioctadecanoyl-sn-glycerol 3-phosphate  (cytosol)
   Genes: WP_000965712.1 or WP_001412666.1 or BD99_RS06825

81. Lysophospholipase L1 (2-acylglycerophosphotidate, n-C18:0) (LPLIPAL1A180), EC 3.1.1.5
   1-octadecanoyl-sn-glycerol 3-phosphate + H2O -> Glycerol 3-phosphate + H+ + octadecanoate (n-C18:0)  (cytosol)
   Genes: WP_000487652.1 or BD99_RS02730

82. glycerol-3-phosphate acyltransferase (C18:1) (G3PAT181), EC 2.3.1.15
   Glycerol 3-phosphate + cis-octadec-11-enoyl-[acyl-carrier protein] (n-C18:1) -> 1-octadec-11-enoyl-sn-glycerol 3-phosphate + acyl carrier protein  (cytosol)
   Genes: (WP_001272796.1 or BD99_RS01660) or (BD99_RS06640 and BD99_RS17455)

83. 1-octadec-7-enoyl-sn-glycerol 3-phosphate O-acyltransferase (n-C18:1) (AGPAT181), EC 2.3.1.51
   1-octadec-11-enoyl-sn-glycerol 3-phosphate + cis-octadec-11-enoyl-[acyl-carrier protein] (n-C18:1) -> acyl carrier protein + 1,2-dioctadec-11-enoyl-sn-glycerol 3-phosphate  (cytosol)
   Genes: WP_000965712.1 or WP_001412666.1 or BD99_RS06825

84. CDP-diacylglycerol synthetase (n-C18:1) (DASYN181), EC 2.7.7.41
   CTP + H+ + 1,2-dioctadec-11-enoyl-sn-glycerol 3-phosphate -> CDP-1,2-dioctadec-11-enoylglycerol + Diphosphate  (cytosol)
   Genes: WP_000922446.1 or BD99_RS23155 or BD99_RS15505 or WP_000890958.1

85. CDP-Diacylglycerol pyrophostatase (n-C18:1) (CDAPPA181), EC 3.6.1.26
   CDP-1,2-dioctadec-11-enoylglycerol + H2O -> CMP + 2 H+ + 1,2-dioctadec-11-enoyl-sn-glycerol 3-phosphate  (cytosol)
   Genes: BD99_RS02295 or WP_000708998.1

86. Phosphatidylglycerol synthase (n-C18:1) (PGSA181), EC 2.7.8.5
   CDP-1,2-dioctadec-11-enoylglycerol + Glycerol 3-phosphate -> CMP + H+ + Phosphatidylglycerophosphate (dioctadec-11-enoyl, n-C18:1)  (cytosol)
   Genes: WP_001160187.1 or BD99_RS15510 or BD99_RS12695

87. phosphatidylglycerol phosphate phosphatase (n-C18:1) (PGPP181), EC 3.1.3.27
   H2O + Phosphatidylglycerophosphate (dioctadec-11-enoyl, n-C18:1) -> Phosphatidylglycerol (dioctadec-11-enoyl, n-C18:1) + phosphate  (cytosol)
   Genes: (WP_000154043.1 or BD99_RS21695) or (WP_001256538.1 or BD99_RS15950)

88. Phosphatidylserine syntase (n-C18:1) (PSSA181), EC 2.7.8.8
   CDP-1,2-dioctadec-11-enoylglycerol + L-serine -> CMP + H+ + phosphatidylserine (dioctadec-11-enoyl, n-C18:1)  (cytosol)
   Genes: BD99_RS08800

89. Phosphatidylserine decarboxylase (n-C18:1) (PSD181), EC 4.1.1.65
   H+ + phosphatidylserine (dioctadec-11-enoyl, n-C18:1) -> CO2 + phosphatidylethanolamine (dioctadec-11-enoyl, n-C18:1)  (cytosol)
   Genes: BD99_RS01000

90. Lysophospholipase L1 (2-acylglycerophosphotidate, n-C18:1) (LPLIPAL1A181), EC 3.1.1.5
   1-octadec-11-enoyl-sn-glycerol 3-phosphate + H2O -> Glycerol 3-phosphate + H+ + octadecenoate (n-C18:1)  (cytosol)
   Genes: BD99_RS02730 or WP_000487652.1

91. anteisopentadecanoyl-glycerol-3-phosphate O-acyltransferase (G3PATAI15), EC 2.3.1.15
   fa4coa,Anteiso-C15:0 CoA Anteisopentadecanoyl-CoA + Glycerol 3-phosphate + H+ -> 1-anteisopentadecanoyl-sn-glycerol 3-phosphate (12-methyl-tetradecanoyl, anteiso-C15) + CoA  (cytosol)
   Genes: (BD99_RS01660 or WP_001272796.1) or (BD99_RS06640 and BD99_RS17455)

92. anteisopentadecanoyl-1-acylglycerol-3-phosphate O-acyltransferase (ACOAAGPATAI15), EC 2.3.1.51
   1-anteisopentadecanoyl-sn-glycerol 3-phosphate (12-methyl-tetradecanoyl, anteiso-C15) + fa4coa,Anteiso-C15:0 CoA Anteisopentadecanoyl-CoA -> CoA + H+ + 1,2-dianteisopentadecanoyl-sn-glycerol 3-phosphate (12-methyl-tetradecanoyl, anteiso-C15)  (cytosol)
   Genes: BD99_RS06825 or WP_001412666.1 or WP_000965712.1

93. anteisopentadecanoyl-phosphatidate cytidylyltransferase (DASYNAI15), EC 2.7.7.41
   CTP + H+ + 1,2-dianteisopentadecanoyl-sn-glycerol 3-phosphate (12-methyl-tetradecanoyl, anteiso-C15) -> CDP-1,2-dianteisopentadecanoylglycerol (12-methyl-tetradecanoyl, anteiso-C15) + Diphosphate  (cytosol)
   Genes: WP_000922446.1 or WP_000890958.1 or BD99_RS15505 or BD99_RS23155

94. anteisopentadecanoyl-CDPdiacylglycerolsn-glycerol-3-phosphate 3-phosphatidyltransferase (PGSAAI15), EC 2.7.8.5
   CDP-1,2-dianteisopentadecanoylglycerol (12-methyl-tetradecanoyl, anteiso-C15) + Glycerol 3-phosphate -> CMP + H+ + Phosphatidylglycerophosphate (12-methyl-tetradecanoyl, anteiso-C15)  (cytosol)
   Genes: WP_001160187.1 or BD99_RS15510 or BD99_RS12695

95. anteisopentadecanoyl-Phosphatidylglycerophosphate phosphohydrolase (PGPPAI15), EC 3.1.3.27
   H2O + Phosphatidylglycerophosphate (12-methyl-tetradecanoyl, anteiso-C15) -> Phosphatidylglycerol (12-methyl-tetradecanoyl, anteiso-C15) + phosphate  (cytosol)
   Genes: (WP_000154043.1 or BD99_RS21695) or (WP_001256538.1 or BD99_RS15950)

96. anteisopentadecanoyl-CDPdiacylglycerol-serine O-phosphatidyltransferase (PSSAAI15), EC 2.7.8.8
   CDP-1,2-dianteisopentadecanoylglycerol (12-methyl-tetradecanoyl, anteiso-C15) + L-serine -> CMP + H+ + Phosphatidylserine (12-methyl-tetradecanoyl, anteiso-C15)  (cytosol)
   Genes: BD99_RS08800

97. anteisopentadecanoyl-phosphatidylserine decarboxylase (PSDAI15), EC 4.1.1.65
   H+ + Phosphatidylserine (12-methyl-tetradecanoyl, anteiso-C15) -> CO2 + Phosphatidylethanolamine (12-methyl-tetradecanoyl, anteiso-C15)  (cytosol)
   Genes: BD99_RS01000

98. anteisoheptadecanoyl-glycerol-3-phosphate O-acyltransferase (G3PATAI17), EC 2.3.1.15
   fa12coa,Anteiso-C17:0 CoA Anteisoheptadecanoyl-CoA + Glycerol 3-phosphate -> 1-anteisoheptadecanoyl-sn-glycerol 3-phosphate (14-methyl-hexadecanoyl, anteiso-C17) + CoA  (cytosol)
   Genes: (BD99_RS01660 or WP_001272796.1) or (BD99_RS06640 and BD99_RS17455)

99. anteisoheptadecanoyl-1-acylglycerol-3-phosphate O-acyltransferase (ACOAAGPATAI17), EC 2.3.1.51
   1-anteisoheptadecanoyl-sn-glycerol 3-phosphate (14-methyl-hexadecanoyl, anteiso-C17) + fa12coa,Anteiso-C17:0 CoA Anteisoheptadecanoyl-CoA -> CoA + 1,2-dianteisoheptadecanoyl-sn-glycerol 3-phosphate (14-methyl-hexadecanoyl, anteiso-C17)  (cytosol)
   Genes: BD99_RS06825 or WP_001412666.1 or WP_000965712.1

100. anteisoheptadecanoyl-phosphatidate cytidylyltransferase (DASYNAI17), EC 2.7.7.41
   CTP + H+ + 1,2-dianteisoheptadecanoyl-sn-glycerol 3-phosphate (14-methyl-hexadecanoyl, anteiso-C17) -> CDP-1,2-dianteisoheptadecanoylglycerol (14-methyl-hexadecanoyl, anteiso-C17) + Diphosphate  (cytosol)
   Genes: WP_000890958.1 or BD99_RS23155 or BD99_RS15505 or WP_000922446.1

101. anteisoheptadecanoyl-CDPdiacylglycerolsn-glycerol-3-phosphate 3-phosphatidyltransferase (PGSAAI17), EC 2.7.8.5
   CDP-1,2-dianteisoheptadecanoylglycerol (14-methyl-hexadecanoyl, anteiso-C17) + Glycerol 3-phosphate -> CMP + H+ + Phosphatidylglycerophosphate (14-methyl-hexadecanoyl, anteiso-C17)  (cytosol)
   Genes: WP_001160187.1 or BD99_RS15510 or BD99_RS12695

102. anteisoheptadecanoyl-Phosphatidylglycerophosphate phosphohydrolase (PGPPAI17), EC 3.1.3.27
   H2O + Phosphatidylglycerophosphate (14-methyl-hexadecanoyl, anteiso-C17) -> Phosphatidylglycerol (14-methyl-hexadecanoyl, anteiso-C17) + phosphate  (cytosol)
   Genes: (BD99_RS21695 or WP_000154043.1) or (BD99_RS15950 or WP_001256538.1)

103. anteisoheptadecanoyl-CDPdiacylglycerol-serine O-phosphatidyltransferase (PSSAAI17), EC 2.7.8.8
   CDP-1,2-dianteisoheptadecanoylglycerol (14-methyl-hexadecanoyl, anteiso-C17) + L-serine -> CMP + H+ + Phosphatidylserine (14-methyl-hexadecanoyl, anteiso-C17)  (cytosol)
   Genes: BD99_RS08800